sucrose degradation III (sucrose invertase) in an organism or community that the file does not name
Subsystem of Faecimonas_sp017886705_corn_gapFilled_adapted (ParkinsonLab/Chicken_microbiome), a genome-scale metabolic model of an organism or community that the file does not name. It holds 4 reactions and 1 gene.

1. D-glucose-6-phosphate aldose-ketose-isomerase (rxn00558_c0), EC 5.3.1.9
   D-glucose-6-phosphate <-> D-fructose-6-phosphate  (cytosol)
   Genes: k141_166_11317_12375

2. beta-D-Glucose 6-phosphate ketol-isomerase (rxn02380_c0), EC 5.3.1.9
   beta-D-Glucose 6-phosphate <-> D-fructose-6-phosphate  (cytosol)
   Genes: k141_166_11317_12375

3. alpha-D-Glucose 6-phosphate ketol-isomerase (rxn01977_c0), EC 5.3.1.9
   D-glucose-6-phosphate <-> beta-D-Glucose 6-phosphate  (cytosol)
   Genes: k141_166_11317_12375

4. alpha-D-Glucose 6-phosphate ketol-isomerase (rxn15364_c0), EC 5.3.1.9
   6-O-phosphonato-alpha-D-glucopyranose <-> 6-O-phosphonato-beta-D-fructofuranose  (cytosol)
   Genes: k141_166_11317_12375